Metabolic pathways - Zootoca vivipara (common lizard) (part 2 of 13)
KEGG pathway zvi01100
Organism: Zootoca vivipara (common lizard) (Eukaryotes > Animals > Reptiles > Squamata)
Derived from the reference map by orthology, which does not show that the pathway is active here.

N-glycan precursor biosynthesis (module M00055, complete in this genome)
Step 14: (Glc)1 (GlcNAc)2 (Man)9 (PP-Dol)1 <=> (Glc)2 (GlcNAc)2 (Man)9 (PP-Dol)1. Dolichyl D-glucosyl phosphate + G10598 <=> Dolichyl phosphate + G10599 (R06263, EC 2.4.1.265). Catalysed by alpha-1,3-glucosyltransferase: ALG8 (118085461).
Step 15: (Glc)2 (GlcNAc)2 (Man)9 (PP-Dol)1 <=> (Glc)3 (GlcNAc)2 (Man)9 (PP-Dol)1. Dolichyl D-glucosyl phosphate + G10599 <=> Dolichyl phosphate + G00008 (R06264, EC 2.4.1.256). Catalysed by alpha-1,2-glucosyltransferase: ALG10 (118090609).

Pentose phosphate pathway (Pentose phosphate cycle) (module M00004, complete in this genome)
Step 1: beta-D-Glucose 6-phosphate <=> D-Glucono-1,5-lactone 6-phosphate. beta-D-Glucose 6-phosphate + NADP+ <=> D-Glucono-1,5-lactone 6-phosphate + NADPH + H+ (R02736, EC 1.1.1.363, 1.1.1.49). Catalysed by glucose-6-phosphate 1-dehydrogenase: G6PD (118097667); hexose-6-phosphate dehydrogenase: H6PD (118087086). Alternatively: beta-D-Glucose 6-phosphate + NAD+ <=> D-Glucono-1,5-lactone 6-phosphate + NADH + H+ (R10907, EC 1.1.1.363). Catalysed by glucose-6-phosphate 1-dehydrogenase: G6PD.
Step 2: D-Glucono-1,5-lactone 6-phosphate <=> 6-Phospho-D-gluconate. D-Glucono-1,5-lactone 6-phosphate + H2O <=> 6-Phospho-D-gluconate (R02035, EC 3.1.1.31). Catalysed by 6-phosphogluconolactonase: PGLS (118078102), 118088473; hexose-6-phosphate dehydrogenase: H6PD.
Step 3: 6-Phospho-D-gluconate <=> D-Ribulose 5-phosphate. 6-Phospho-D-gluconate + NADP+ <=> D-Ribulose 5-phosphate + CO2 + NADPH + H+ (R01528, EC 1.1.1.44). Catalysed by 6-phosphogluconate dehydrogenase: PGD (118086565). Alternatively: 6-Phospho-D-gluconate + NAD+ <=> D-Ribulose 5-phosphate + CO2 + NADH + H+ (R10221, EC 1.1.1.343). Catalysed by 6-phosphogluconate dehydrogenase: PGD.
Step 4: D-Ribulose 5-phosphate <=> D-Xylulose 5-phosphate (R01529, EC 5.1.3.1). Catalysed by ribulose-phosphate 3-epimerase: RPE (118096627).
Step 5: From the product of step 3: D-Ribulose 5-phosphate <=> D-Ribose 5-phosphate. D-Ribose 5-phosphate <=> D-Ribulose 5-phosphate (R01056, EC 5.3.1.6). Catalysed by ribose 5-phosphate isomerase A: RPIA (118094362).
Step 6: D-Ribose 5-phosphate + D-Xylulose 5-phosphate <=> Sedoheptulose 7-phosphate + D-Glyceraldehyde 3-phosphate. Sedoheptulose 7-phosphate + D-Glyceraldehyde 3-phosphate <=> D-Ribose 5-phosphate + D-Xylulose 5-phosphate (R01641, EC 2.2.1.1). Catalysed by transketolase: TKT (118080701), 118090287.
Step 7: Sedoheptulose 7-phosphate + D-Glyceraldehyde 3-phosphate <=> D-Erythrose 4-phosphate + D-Fructose 6-phosphate (R08575, EC 2.2.1.2). Catalysed by transaldolase: TALDO1 (118088475).
Step 8: D-Erythrose 4-phosphate + D-Xylulose 5-phosphate <=> D-Fructose 6-phosphate + D-Glyceraldehyde 3-phosphate. D-Fructose 6-phosphate + D-Glyceraldehyde 3-phosphate <=> D-Erythrose 4-phosphate + D-Xylulose 5-phosphate (R01067, EC 2.2.1.1). Catalysed by transketolase: TKT, 118090287.
Step 9: D-Fructose 6-phosphate <=> alpha-D-Glucose 6-phosphate. alpha-D-Glucose 6-phosphate <=> D-Fructose 6-phosphate (R13199, EC 5.3.1.9). Catalysed by glucose-6-phosphate isomerase: GPI (118086385).
Step 10: alpha-D-Glucose 6-phosphate <=> beta-D-Glucose 6-phosphate (R02739, EC 5.3.1.9). Catalysed by glucose-6-phosphate isomerase: GPI.

Glycolysis (Embden-Meyerhof pathway), glucose => pyruvate (module M00001, complete in this genome)
Step 1: alpha-D-Glucose <=> alpha-D-Glucose 6-phosphate. ATP + alpha-D-Glucose <=> ADP + alpha-D-Glucose 6-phosphate (R01786, EC 2.7.1.1, 2.7.1.2). Catalysed by hexokinase: HK3 (118080037), HK2 (118087010), HK1 (118096386), 118096387; glucokinase: GCK (118096834). Alternatively: alpha-D-Glucose + ADP <=> alpha-D-Glucose 6-phosphate + AMP (R09085, EC 2.7.1.147). Catalysed by ADP-dependent glucokinase: ADPGK (118086453).
Step 2: alpha-D-Glucose 6-phosphate <=> D-Fructose 6-phosphate. Reaction R13199 (GPI), as in step 9 of module M00004.
Step 3: D-Fructose 6-phosphate <=> D-Fructose 1,6-bisphosphate. ATP + D-Fructose 6-phosphate <=> ADP + D-Fructose 1,6-bisphosphate (R00756, EC 2.7.1.11). Catalysed by 6-phosphofructokinase 1: PFKM (118076624), PFKP (118092381), PFKL (118093383).
Step 4: D-Fructose 1,6-bisphosphate <=> Glycerone phosphate + D-Glyceraldehyde 3-phosphate (R01068, EC 4.1.2.13). Catalysed by fructose-bisphosphate aldolase, class I: ALDOA (118094386), ALDOC (118097151), ALDOB (118097859).
Step 5: Glycerone phosphate <=> D-Glyceraldehyde 3-phosphate. D-Glyceraldehyde 3-phosphate <=> Glycerone phosphate (R01015, EC 5.3.1.1). Catalysed by triosephosphate isomerase (TIM): TPI1 (118075206).
Step 6: D-Glyceraldehyde 3-phosphate <=> 3-Phospho-D-glyceroyl phosphate. D-Glyceraldehyde 3-phosphate + Orthophosphate + NAD+ <=> 3-Phospho-D-glyceroyl phosphate + NADH + H+ (R01061, EC 1.2.1.12). Catalysed by glyceraldehyde 3-phosphate dehydrogenase (phosphorylating): 118087317, GAPDH (118097748); glyceraldehyde-3-phosphate dehydrogenase (phosphorylating), spermatogenic: GAPDHS (118087482).
Step 7: 3-Phospho-D-glyceroyl phosphate <=> 3-Phospho-D-glycerate. ATP + 3-Phospho-D-glycerate <=> ADP + 3-Phospho-D-glyceroyl phosphate (R01512, EC 2.7.2.3). Catalysed by phosphoglycerate kinase: PGK1 (118084191).
Step 8: 3-Phospho-D-glycerate <=> 2-Phospho-D-glycerate. 2-Phospho-D-glycerate <=> 3-Phospho-D-glycerate (R01518, EC 5.4.2.11). Catalysed by 2,3-bisphosphoglycerate-dependent phosphoglycerate mutase: PGAM1 (118093589), PGAM2 (118097318); bisphosphoglycerate/phosphoglycerate mutase: BPGM (118091307).
Step 9: 2-Phospho-D-glycerate <=> Phosphoenolpyruvate. 2-Phospho-D-glycerate <=> Phosphoenolpyruvate + H2O (R00658, EC 4.2.1.11). Catalysed by enolase 1/2/3: ENO2 (118075195), ENO1 (118086950), ENO3 (118094327); enolase 4: ENO4 (118096582).
Step 10: Phosphoenolpyruvate <=> Pyruvate. ATP + Pyruvate <=> ADP + Phosphoenolpyruvate (R00200, EC 2.7.1.40). Catalysed by pyruvate kinase: PKM (118092565); pyruvate kinase isozymes R/L: PKLR (118075917).

De novo purine biosynthesis, PRPP + glutamine => IMP (module M00048, complete in this genome)
Step 1: 5-Phospho-alpha-D-ribose 1-diphosphate + L-Glutamine <=> 5-Phosphoribosylamine. 5-Phosphoribosylamine + Diphosphate + L-Glutamate <=> L-Glutamine + 5-Phospho-alpha-D-ribose 1-diphosphate + H2O (R01072, EC 2.4.2.14). Catalysed by amidophosphoribosyltransferase: PPAT (118083782).
Step 2: 5-Phosphoribosylamine <=> 5'-Phosphoribosylglycinamide. ATP + 5-Phosphoribosylamine + Glycine <=> ADP + Orthophosphate + 5'-Phosphoribosylglycinamide (R04144, EC 6.3.4.13). Catalysed by phosphoribosylamine--glycine ligase / phosphoribosylglycinamide formyltransferase / phosphoribosylformylglycinamidine cyclo-ligase: GART (118084947), 118085722.
Step 3: 5'-Phosphoribosylglycinamide <=> 5'-Phosphoribosyl-N-formylglycinamide. 10-Formyltetrahydrofolate + 5'-Phosphoribosylglycinamide <=> Tetrahydrofolate + 5'-Phosphoribosyl-N-formylglycinamide (R04325, EC 2.1.2.2). Catalysed by phosphoribosylamine--glycine ligase / phosphoribosylglycinamide formyltransferase / phosphoribosylformylglycinamidine cyclo-ligase: GART, 118085722.
Step 4: 5'-Phosphoribosyl-N-formylglycinamide <=> 2-(Formamido)-N1-(5'-phosphoribosyl)acetamidine. ATP + 5'-Phosphoribosyl-N-formylglycinamide + L-Glutamine + H2O <=> ADP + Orthophosphate + 2-(Formamido)-N1-(5'-phosphoribosyl)acetamidine + L-Glutamate (R04463, EC 6.3.5.3). Catalysed by phosphoribosylformylglycinamidine synthase: PFAS (118094787).
Step 5: 2-(Formamido)-N1-(5'-phosphoribosyl)acetamidine <=> Aminoimidazole ribotide. ATP + 2-(Formamido)-N1-(5'-phosphoribosyl)acetamidine <=> ADP + Orthophosphate + Aminoimidazole ribotide (R04208, EC 6.3.3.1). Catalysed by phosphoribosylamine--glycine ligase / phosphoribosylglycinamide formyltransferase / phosphoribosylformylglycinamidine cyclo-ligase: GART, 118085722.
Step 6: Aminoimidazole ribotide <=> 5-Carboxyamino-1-(5-phospho-D-ribosyl)imidazole. Reaction R07404. No gene is listed for this step.
Step 7: 5-Carboxyamino-1-(5-phospho-D-ribosyl)imidazole <=> 1-(5-Phospho-D-ribosyl)-5-amino-4-imidazolecarboxylate. Reaction R07405. No gene is listed for this step.
- Alternative to steps 6-7: Aminoimidazole ribotide <=> 1-(5-Phospho-D-ribosyl)-5-amino-4-imidazolecarboxylate. 1-(5-Phospho-D-ribosyl)-5-amino-4-imidazolecarboxylate <=> Aminoimidazole ribotide + CO2 (R04209, EC 4.1.1.21). Catalysed by phosphoribosylaminoimidazole carboxylase / phosphoribosylaminoimidazole-succinocarboxamide synthase: PAICS (118083784).
Step 8: 1-(5-Phospho-D-ribosyl)-5-amino-4-imidazolecarboxylate <=> 1-(5'-Phosphoribosyl)-5-amino-4-(N-succinocarboxamide)-imidazole. ATP + 1-(5-Phospho-D-ribosyl)-5-amino-4-imidazolecarboxylate + L-Aspartate <=> ADP + Orthophosphate + 1-(5'-Phosphoribosyl)-5-amino-4-(N-succinocarboxamide)-imidazole (R04591, EC 6.3.2.6). Catalysed by phosphoribosylaminoimidazole carboxylase / phosphoribosylaminoimidazole-succinocarboxamide synthase: PAICS.
Step 9: 1-(5'-Phosphoribosyl)-5-amino-4-(N-succinocarboxamide)-imidazole <=> 1-(5'-Phosphoribosyl)-5-amino-4-imidazolecarboxamide. 1-(5'-Phosphoribosyl)-5-amino-4-(N-succinocarboxamide)-imidazole <=> Fumarate + 1-(5'-Phosphoribosyl)-5-amino-4-imidazolecarboxamide (R04559, EC 4.3.2.2). Catalysed by adenylosuccinate lyase: ADSL (118090822).
Step 10: 1-(5'-Phosphoribosyl)-5-amino-4-imidazolecarboxamide <=> 1-(5'-Phosphoribosyl)-5-formamido-4-imidazolecarboxamide. 10-Formyltetrahydrofolate + 1-(5'-Phosphoribosyl)-5-amino-4-imidazolecarboxamide <=> Tetrahydrofolate + 1-(5'-Phosphoribosyl)-5-formamido-4-imidazolecarboxamide (R04560, EC 2.1.2.3). Catalysed by phosphoribosylaminoimidazolecarboxamide formyltransferase / IMP cyclohydrolase: ATIC (118096819).
Step 11: 1-(5'-Phosphoribosyl)-5-formamido-4-imidazolecarboxamide <=> IMP. IMP + H2O <=> 1-(5'-Phosphoribosyl)-5-formamido-4-imidazolecarboxamide (R01127, EC 3.5.4.10). Catalysed by phosphoribosylaminoimidazolecarboxamide formyltransferase / IMP cyclohydrolase: ATIC.

Lysine degradation, lysine => saccharopine => acetoacetyl-CoA (module M00032, complete in this genome)
Step 1: L-Lysine <=> N6-(L-1,3-Dicarboxypropyl)-L-lysine. N6-(L-1,3-Dicarboxypropyl)-L-lysine + NADP+ + H2O <=> L-Lysine + 2-Oxoglutarate + NADPH + H+ (R00716, EC 1.5.1.8). Catalysed by alpha-aminoadipic semialdehyde synthase: AASS (118090844).
Step 2: N6-(L-1,3-Dicarboxypropyl)-L-lysine <=> L-2-Aminoadipate 6-semialdehyde. N6-(L-1,3-Dicarboxypropyl)-L-lysine + NAD+ + H2O <=> L-Glutamate + L-2-Aminoadipate 6-semialdehyde + NADH + H+ (R02313, EC 1.5.1.9). Catalysed by alpha-aminoadipic semialdehyde synthase: AASS.
Step 3: L-2-Aminoadipate 6-semialdehyde <=> L-2-Aminoadipate. L-2-Aminoadipate 6-semialdehyde + NAD+ + H2O <=> L-2-Aminoadipate + NADH + H+ (R03102, EC 1.2.1.31). Catalysed by aldehyde dehydrogenase family 7 member A1: ALDH7A1 (118076849). Alternatively: L-2-Aminoadipate 6-semialdehyde + NADP+ + H2O <=> L-2-Aminoadipate + NADPH + H+ (R03103, EC 1.2.1.31). Catalysed by aldehyde dehydrogenase family 7 member A1: ALDH7A1.
Step 4: L-2-Aminoadipate <=> 2-Oxoadipate. L-2-Aminoadipate + 2-Oxoglutarate <=> 2-Oxoadipate + L-Glutamate (R01939, EC 2.6.1.39). Catalysed by kynurenine/2-aminoadipate aminotransferase: 118084175, AADAT (118084335).
Step 5: 2-Oxoadipate + Enzyme N6-(lipoyl)lysine => [Dihydrolipoyllysine-residue succinyltransferase] S-glutaryldihydrolipoyllysine. 2-Oxoadipate + Enzyme N6-(lipoyl)lysine <=> [Dihydrolipoyllysine-residue succinyltransferase] S-glutaryldihydrolipoyllysine + CO2 (R01940, EC 1.2.4.-). Catalysed by 2-oxoadipate dehydrogenase E1 component: DHTKD1 (118091023). Alternatively: 2-Oxoadipate + Thiamin diphosphate <=> 4-Carboxy-1-hydroxybutyryl-ThPP + CO2 (R13166, EC 1.2.4.-). Catalysed by 2-oxoadipate dehydrogenase E1 component: DHTKD1. Then: 4-Carboxy-1-hydroxybutyryl-ThPP + Enzyme N6-(lipoyl)lysine <=> [Dihydrolipoyllysine-residue succinyltransferase] S-glutaryldihydrolipoyllysine + Thiamin diphosphate (R13167, EC 1.2.4.-). Catalysed by 2-oxoadipate dehydrogenase E1 component: DHTKD1.
Step 6: [Dihydrolipoyllysine-residue succinyltransferase] S-glutaryldihydrolipoyllysine => Glutaryl-CoA. Glutaryl-CoA + Enzyme N6-(dihydrolipoyl)lysine <=> CoA + [Dihydrolipoyllysine-residue succinyltransferase] S-glutaryldihydrolipoyllysine (R02571, EC 2.3.1.61). Catalysed by 2-oxoglutarate dehydrogenase E2 component (dihydrolipoamide succinyltransferase): DLST (118081894).
- Alternative to steps 5-6: 2-Oxoadipate <=> Glutaryl-CoA. 2-Oxoadipate + CoA + NAD+ <=> Glutaryl-CoA + CO2 + NADH + H+ (R01933, EC 1.2.1.-). Catalysed by dihydrolipoyl dehydrogenase: DLD (118090607); 2-oxoglutarate dehydrogenase E2 component (dihydrolipoamide succinyltransferase): DLST; 2-oxoadipate dehydrogenase E1 component: DHTKD1.
Step 7: New starting compound: Enzyme N6-(dihydrolipoyl)lysine <=> Enzyme N6-(lipoyl)lysine. Enzyme N6-(dihydrolipoyl)lysine + NAD+ <=> Enzyme N6-(lipoyl)lysine + NADH + H+ (R07618, EC 1.8.1.4). Catalysed by dihydrolipoyl dehydrogenase: DLD.
Step 8: From the product of step 6: Glutaryl-CoA <=> Crotonoyl-CoA. Glutaryl-CoA + Electron-transferring flavoprotein <=> Crotonoyl-CoA + Reduced electron-transferring flavoprotein + CO2 (R02488, EC 1.3.8.6). Catalysed by glutaryl-CoA dehydrogenase: GCDH (118097885).
Step 9: Crotonoyl-CoA <=> (S)-3-Hydroxybutanoyl-CoA. Reaction R03026 (ECHS1, EHHADH, HADHA), as in step 26 of module M00087.
Step 10: (S)-3-Hydroxybutanoyl-CoA <=> Acetoacetyl-CoA. Reaction R01975 (HADH, EHHADH), as in step 27 of module M00087.

Methionine salvage pathway (module M00034, complete in this genome)
Step 1: L-Methionine <=> S-Adenosyl-L-methionine. Orthophosphate + Diphosphate + S-Adenosyl-L-methionine <=> ATP + L-Methionine + H2O (R00177, EC 2.5.1.6). Catalysed by S-adenosylmethionine synthetase: 118075409, 118079477, MAT2B (118080023), 118087414, MAT1A (118096159).
Step 2: S-Adenosyl-L-methionine <=> S-Adenosylmethioninamine. S-Adenosyl-L-methionine + H+ <=> S-Adenosylmethioninamine + CO2 (R00178, EC 4.1.1.50). Catalysed by S-adenosylmethionine decarboxylase: AMD1 (118082121).
Step 3: S-Adenosylmethioninamine <=> 5'-Methylthioadenosine. S-Adenosylmethioninamine + Putrescine <=> 5'-Methylthioadenosine + Spermidine (R01920, EC 2.5.1.16). Catalysed by spermidine synthase: SRM (118087847).
Step 4: 5'-Methylthioadenosine <=> 5-Methylthio-D-ribose. Reaction R01401. No gene is listed for this step.
Step 5: 5-Methylthio-D-ribose <=> S-Methyl-5-thio-D-ribose 1-phosphate. Reaction R04143. No gene is listed for this step.
- Alternative to steps 4-5: 5'-Methylthioadenosine <=> S-Methyl-5-thio-D-ribose 1-phosphate. 5'-Methylthioadenosine + Orthophosphate <=> Adenine + S-Methyl-5-thio-D-ribose 1-phosphate (R01402, EC 2.4.2.28). Catalysed by 5'-methylthioadenosine phosphorylase: MTAP (118097961); purine-nucleoside/S-methyl-5'-thioadenosine phosphorylase / adenosine deaminase: LACC1 (118078262).
Step 6: S-Methyl-5-thio-D-ribose 1-phosphate <=> S-Methyl-5-thio-D-ribulose 1-phosphate (R04420, EC 5.3.1.23). Catalysed by methylthioribose-1-phosphate isomerase: MRI1 (118094062).
Step 7: S-Methyl-5-thio-D-ribulose 1-phosphate <=> 2,3-Diketo-5-methylthiopentyl-1-phosphate. S-Methyl-5-thio-D-ribulose 1-phosphate <=> 2,3-Diketo-5-methylthiopentyl-1-phosphate + H2O (R07392, EC 4.2.1.109). Catalysed by methylthioribulose-1-phosphate dehydratase: APIP (118085614).
Step 8: 2,3-Diketo-5-methylthiopentyl-1-phosphate <=> 2-Hydroxy-3-keto-5-methylthiopentenyl-1-phosphate. Reaction R07393. No gene is listed for this step.
Step 9: 2-Hydroxy-3-keto-5-methylthiopentenyl-1-phosphate <=> 1,2-Dihydroxy-5-(methylthio)pent-1-en-3-one. Reaction R07394. No gene is listed for this step.
- Alternative to steps 8-9: 2,3-Diketo-5-methylthiopentyl-1-phosphate <=> 1,2-Dihydroxy-5-(methylthio)pent-1-en-3-one. 2,3-Diketo-5-methylthiopentyl-1-phosphate + H2O <=> 1,2-Dihydroxy-5-(methylthio)pent-1-en-3-one + Orthophosphate (R07395, EC 3.1.3.77). Catalysed by enolase-phosphatase E1: ENOPH1 (118083402).
Step 10: 1,2-Dihydroxy-5-(methylthio)pent-1-en-3-one <=> 4-Methylthio-2-oxobutanoic acid. 1,2-Dihydroxy-5-(methylthio)pent-1-en-3-one + Oxygen <=> 4-Methylthio-2-oxobutanoic acid + Formate (R07364, EC 1.13.11.54). Catalysed by 1,2-dihydroxy-3-keto-5-methylthiopentene dioxygenase: ADI1 (118082420).
Step 11: 4-Methylthio-2-oxobutanoic acid <=> L-Methionine. 4-Methylthio-2-oxobutanoic acid + L-Glutamate <=> L-Methionine + 2-Oxoglutarate (R07396, EC 2.6.1.5). Catalysed by tyrosine aminotransferase: TAT (118087626).

Leucine degradation, leucine => acetoacetate + acetyl-CoA (module M00036, complete in this genome)
Step 1: L-Leucine <=> 4-Methyl-2-oxopentanoate. L-Leucine + 2-Oxoglutarate <=> 4-Methyl-2-oxopentanoate + L-Glutamate (R01090, EC 2.6.1.42). Catalysed by branched-chain amino acid aminotransferase: BCAT1 (118091362), BCAT2 (118094359).
Step 2: 4-Methyl-2-oxopentanoate + Enzyme N6-(lipoyl)lysine => [Dihydrolipoyllysine-residue (2-methylpropanoyl)transferase] S-(3-methylbutanoyl)dihydrolipoyllysine. 4-Methyl-2-oxopentanoate + Thiamin diphosphate <=> 3-Methyl-1-hydroxybutyl-ThPP + CO2 (R07601, EC 1.2.4.4). Catalysed by 2-oxoisovalerate dehydrogenase E1 component subunit alpha: BCKDHA (118086357); 2-oxoisovalerate dehydrogenase E1 component subunit beta: BCKDHB (118082304). Then: 3-Methyl-1-hydroxybutyl-ThPP + Enzyme N6-(lipoyl)lysine <=> [Dihydrolipoyllysine-residue (2-methylpropanoyl)transferase] S-(3-methylbutanoyl)dihydrolipoyllysine + Thiamin diphosphate (R07602, EC 1.2.4.4). Catalysed by 2-oxoisovalerate dehydrogenase E1 component subunit alpha: BCKDHA; 2-oxoisovalerate dehydrogenase E1 component subunit beta: BCKDHB.
Step 3: [Dihydrolipoyllysine-residue (2-methylpropanoyl)transferase] S-(3-methylbutanoyl)dihydrolipoyllysine <=> 3-Methylbutanoyl-CoA + Enzyme N6-(dihydrolipoyl)lysine. 3-Methylbutanoyl-CoA + Enzyme N6-(dihydrolipoyl)lysine <=> CoA + [Dihydrolipoyllysine-residue (2-methylpropanoyl)transferase] S-(3-methylbutanoyl)dihydrolipoyllysine (R04097, EC 2.3.1.168). Catalysed by 2-oxoisovalerate dehydrogenase E2 component (dihydrolipoyl transacylase): DBT (118088733).
Step 4: Enzyme N6-(dihydrolipoyl)lysine <=> Enzyme N6-(lipoyl)lysine. Reaction R07618 (DLD), as in step 7 of module M00032.
Step 5: From the product of step 3: 3-Methylbutanoyl-CoA <=> 3-Methylcrotonyl-CoA. 3-Methylbutanoyl-CoA + FAD <=> 3-Methylcrotonyl-CoA + FADH2 (R04095, EC 1.3.8.4, 1.3.8.7). Catalysed by acyl-CoA dehydrogenase: ACADM; isovaleryl-CoA dehydrogenase: IVD (118083089).
Step 6: 3-Methylcrotonyl-CoA <=> 3-Methylglutaconyl-CoA. ATP + 3-Methylcrotonyl-CoA + HCO3- <=> ADP + Orthophosphate + 3-Methylglutaconyl-CoA (R04138, EC 6.4.1.4). Catalysed by 3-methylcrotonyl-CoA carboxylase alpha subunit: MCCC1 (118093767); 3-methylcrotonyl-CoA carboxylase beta subunit: MCCC2 (118076823), 118088648.
Step 7: 3-Methylglutaconyl-CoA <=> (S)-3-Hydroxy-3-methylglutaryl-CoA. (S)-3-Hydroxy-3-methylglutaryl-CoA <=> 3-Methylglutaconyl-CoA + H2O (R02085, EC 4.2.1.18). Catalysed by methylglutaconyl-CoA hydratase: AUH (118077011).
Step 8: (S)-3-Hydroxy-3-methylglutaryl-CoA <=> Acetoacetate. (S)-3-Hydroxy-3-methylglutaryl-CoA <=> Acetyl-CoA + Acetoacetate (R01360, EC 4.1.3.4). Catalysed by hydroxymethylglutaryl-CoA lyase: HMGCLL1 (118082358), HMGCL (118087083).

GPI-anchor biosynthesis, core oligosaccharide (module M00065, complete in this genome)
Step 1: 1-Phosphatidyl-D-myo-inositol <=> (GlcNAc)1 (Ino-P)1. UDP-N-acetyl-D-glucosamine + 1-Phosphatidyl-D-myo-inositol <=> UDP + G00143 (R05916, EC 2.4.1.198). Catalysed by phosphatidylinositol N-acetylglucosaminyltransferase subunit A: PIGA (118078521); phosphatidylinositol N-acetylglucosaminyltransferase subunit H: PIGH (118084332); phosphatidylinositol N-acetylglucosaminyltransferase subunit C: PIGC (118078303); phosphatidylinositol N-acetylglucosaminyltransferase subunit Q: PIGQ (118093184); phosphatidylinositol N-acetylglucosaminyltransferase subunit P: PIGP (118085777); dolichol phosphate-mannose biosynthesis regulatory protein: DPM2 (118077778); phosphatidylinositol N-acetylglucosaminyltransferase subunit Y: PIGY (118083332).
Step 2: (GlcNAc)1 (Ino-P)1 <=> (GlcN)1 (Ino-P)1. G00143 + H2O <=> G00144 + Acetate (R05917, EC 3.5.1.89). Catalysed by N-acetylglucosaminylphosphatidylinositol deacetylase: PIGL (118097226).
Step 3: (GlcN)1 (Ino-P)1 <=> (GlcN)1 (Ino(acyl)-P)1. G00144 + Palmitoyl-CoA <=> G00145 + CoA (R05918, EC 2.3.-.-). Catalysed by glucosaminylphosphatidylinositol acyltransferase: PIGW (118096859).
Step 4: (GlcN)1 (Ino(acyl)-P)1 <=> (GlcN)1 (Ino(acyl)-P)1 (Man)1. Dolichyl phosphate D-mannose + G00145 <=> Dolichyl phosphate + G00146 (R05919, EC 2.4.1.-). Catalysed by GPI mannosyltransferase 1 subunit M: PIGM (118083850); GPI mannosyltransferase 1 subunit X: PIGX (118093406).
Step 5: (GlcN)1 (Ino(acyl)-P)1 (Man)1 <=> (GlcN)1 (Ino(acyl)-P)1 (Man)2. G00146 + Dolichyl phosphate D-mannose <=> G13128 + Dolichyl phosphate (R12350, EC 2.4.1.-). Catalysed by GPI mannosyltransferase 2: PIGV (118087987).
Step 6: (GlcN)1 (Ino(acyl)-P)1 (Man)2 <=> (GlcN)1 (Ino(acyl)-P)1 (Man)2 (EtN)1 (P)1. G13128 + Phosphatidylethanolamine <=> G00148 + 1,2-Diacyl-sn-glycerol (R12351, EC 2.7.-.-). Catalysed by GPI ethanolamine phosphate transferase 1: PIGN (118089783).
Step 7: (GlcN)1 (Ino(acyl)-P)1 (Man)2 (EtN)1 (P)1 <=> (GlcN)1 (Ino(acyl)-P)1 (Man)3 (EtN)1 (P)1. Dolichyl phosphate D-mannose + G00148 <=> Dolichyl phosphate + G00149 (R05922, EC 2.4.1.-). Catalysed by GPI mannosyltransferase 3: PIGB (118092595).
Step 8: (GlcN)1 (Ino(acyl)-P)1 (Man)3 (EtN)1 (P)1 <=> (GlcN)1 (Ino(acyl)-P)1 (Man)3 (EtN)2 (P)2. Phosphatidylethanolamine + G00149 <=> 1,2-Diacyl-sn-glycerol + G13044 (R08107, EC 2.7.-.-). Catalysed by GPI ethanolamine phosphate transferase 2/3 subunit F: PIGF (118083095); GPI ethanolamine phosphate transferase 3 subunit O: PIGO (118077232).
Step 9: (GlcN)1 (Ino(acyl)-P)1 (Man)3 (EtN)2 (P)2 <=> (GlcN)1 (Ino(acyl)-P)1 (Man)3 (EtN)3 (P)3. Phosphatidylethanolamine + G13044 <=> 1,2-Diacyl-sn-glycerol + G13152 (R12702, EC 2.7.-.-). Catalysed by GPI ethanolamine phosphate transferase 2/3 subunit F: PIGF; ethanolamine phosphate transferase 2 subunit G: PIGG (118075230).

Gluconeogenesis, oxaloacetate => fructose-6P (module M00003, complete in this genome)
Step 1: Oxaloacetate <=> Phosphoenolpyruvate. GTP + Oxaloacetate <=> GDP + Phosphoenolpyruvate + CO2 (R00431, EC 4.1.1.32). Catalysed by phosphoenolpyruvate carboxykinase (GTP): PCK1 (118089287), PCK2 (118094935). Alternatively: ITP + Oxaloacetate <=> IDP + Phosphoenolpyruvate + CO2 (R00726, EC 4.1.1.32). Catalysed by phosphoenolpyruvate carboxykinase (GTP): PCK1, PCK2.
Step 2: Phosphoenolpyruvate <=> 2-Phospho-D-glycerate. Reaction R00658 (ENO2, ENO1, ENO3, ENO4), as in step 9 of module M00001.
Step 3: 2-Phospho-D-glycerate <=> 3-Phospho-D-glycerate. Reaction R01518 (PGAM1, PGAM2, BPGM), as in step 8 of module M00001.
Step 4: 3-Phospho-D-glycerate <=> 3-Phospho-D-glyceroyl phosphate. Reaction R01512 (PGK1), as in step 7 of module M00001.
Step 5: 3-Phospho-D-glyceroyl phosphate <=> D-Glyceraldehyde 3-phosphate. Reaction R01061 (118087317, GAPDH, GAPDHS), as in step 6 of module M00001.
Step 6: D-Glyceraldehyde 3-phosphate <=> Glycerone phosphate. Reaction R01015 (TPI1), as in step 5 of module M00001.
Step 7: Glycerone phosphate + D-Glyceraldehyde 3-phosphate <=> D-Fructose 1,6-bisphosphate. Reaction R01068 (ALDOA, ALDOC, ALDOB), as in step 4 of module M00001.
Step 8: D-Fructose 1,6-bisphosphate <=> D-Fructose 6-phosphate. D-Fructose 1,6-bisphosphate + H2O <=> D-Fructose 6-phosphate + Orthophosphate (R00762, EC 3.1.3.11). Catalysed by fructose-1,6-bisphosphatase I: 118076827, 118076909.

Glucuronate pathway (uronate pathway) (module M00014, complete in this genome)
Step 1: UDP-glucose <=> UDP-glucuronate. UDP-glucose + H2O + 2 NAD+ <=> UDP-glucuronate + 2 NADH + 2 H+ (R00286, EC 1.1.1.22). Catalysed by UDPglucose 6-dehydrogenase: UGDH (118083459).
Step 2: UDP-glucuronate <=> beta-D-Glucuronoside. UDP-glucuronate + ROH <=> UDP + beta-D-Glucuronoside (R01383, EC 2.4.1.17). Catalysed by glucuronosyltransferase: 118094611, 118095005, 118096827, 118097390, 118097416.
Step 3: beta-D-Glucuronoside <=> D-Glucuronate. H2O + beta-D-Glucuronoside <=> D-Glucuronate + Alcohol (R01478, EC 3.2.1.31). Catalysed by beta-glucuronidase: GUSB (118096702); klotho: KL (118085127).
Step 4: D-Glucuronate <=> L-Gulonate. L-Gulonate + NADP+ <=> D-Glucuronate + NADPH + H+ (R01481, EC 1.1.1.2). Catalysed by alcohol dehydrogenase (NADP+): AKR1A1 (118088192).
Step 5: L-Gulonate <=> 3-Dehydro-L-gulonate. L-Gulonate + NAD+ <=> 3-Dehydro-L-gulonate + NADH + H+ (R02640, EC 1.1.1.45). Catalysed by L-gulonate 3-dehydrogenase: CRYL1 (118085139).
Step 6: 3-Dehydro-L-gulonate <=> L-Xylulose. 3-Dehydro-L-gulonate <=> L-Xylulose + CO2 (R01905, EC 4.1.1.34). Catalysed by dehydro-L-gulonate decarboxylase: BKGD (118085532).
Step 7: L-Xylulose <=> Xylitol. Xylitol + NADP+ <=> L-Xylulose + NADPH + H+ (R01904, EC 1.1.1.10). Catalysed by L-xylulose reductase: DCXR (118079758).
Step 8: Xylitol <=> D-Xylulose. Xylitol + NAD+ <=> D-Xylulose + NADH + H+ (R01896, EC 1.1.1.14). Catalysed by L-iditol 2-dehydrogenase: SORD (118093078).
Step 9: D-Xylulose <=> D-Xylulose 5-phosphate. ATP + D-Xylulose <=> ADP + D-Xylulose 5-phosphate (R01639, EC 2.7.1.17). Catalysed by xylulokinase: XYLB (118091793).

N-glycan biosynthesis, complex type (module M00075, complete in this genome)
Step 1: (GlcNAc)3 (Man)5 (Asn)1 <=> (GlcNAc)3 (Man)3 (Asn)1. G00013 + 2 H2O <=> G00014 + 2 alpha-D-Mannose (R05984, EC 3.2.1.114). Catalysed by alpha-mannosidase II: MAN2A1 (118076729), MAN2A2 (118092868).
Step 2: (GlcNAc)3 (Man)3 (Asn)1 <=> (GlcNAc)4 (Man)3 (Asn)1. UDP-N-acetyl-D-glucosamine + G00014 <=> UDP + G00015 (R05985, EC 2.4.1.143). Catalysed by alpha-1,6-mannosyl-glycoprotein beta-1,2-N-acetylglucosaminyltransferase: MGAT2 (118097633).
Step 3: (GlcNAc)4 (Man)3 (Asn)1 <=> (GlcNAc)5 (Man)3 (Asn)1. UDP-N-acetyl-D-glucosamine + G00015 <=> UDP + G00019 (R05986, EC 2.4.1.144). Catalysed by beta-1,4-mannosyl-glycoprotein beta-1,4-N-acetylglucosaminyltransferase: MGAT3 (118090856).
Step 4: From the product of step 2: (GlcNAc)4 (Man)3 (Asn)1 <=> (GlcNAc)5 (Man)3 (Asn)1. UDP-N-acetyl-D-glucosamine + G00015 <=> UDP + G00020 (R05987, EC 2.4.1.145). Catalysed by alpha-1,3-mannosylglycoprotein beta-1,4-N-acetylglucosaminyltransferase A/B: MGAT4B (118080407), MGAT4D (118083844), MGAT4A (118084740).
Step 5: (GlcNAc)5 (Man)3 (Asn)1 <=> (GlcNAc)6 (Man)3 (Asn)1. UDP-N-acetyl-D-glucosamine + G00020 <=> UDP + G00021 (R05991, EC 2.4.1.155). Catalysed by alpha-1,3(6)-mannosylglycoprotein beta-1,6-N-acetyl-glucosaminyltransferase: MGAT5 (118092382); mannosyl alpha-1,6-glycoprotein beta-1,6-N-acetyl-glucosaminyltransferase, isozyme B: MGAT5B (118081476).
Step 6: (GlcNAc)6 (Man)3 (Asn)1 <=> (GlcNAc)7 (Man)3 (Asn)1. UDP-N-acetyl-D-glucosamine + G00021 <=> UDP + G00022 (R05992, EC 2.4.1.201). Catalysed by alpha-1,3-mannosylglycoprotein beta-1,4-N-acetylglucosaminyltransferase C: 118087646, 118089492, MGAT4C (118091132).
Step 7: From the product of step 2: (GlcNAc)4 (Man)3 (Asn)1 <=> Core fucose. GDP-L-fucose + G00015 <=> GDP + Core fucose (R05988, EC 2.4.1.68). Catalysed by glycoprotein 6-alpha-L-fucosyltransferase: FUT8 (118084497).
Step 8: Core fucose <=> (Gal)2 (GlcNAc)4 (LFuc)1 (Man)3 (Asn)1. 2 UDP-D-galactose + Core fucose <=> 2 UDP + G00017 (R05989, EC 2.4.1.38). Catalysed by beta-1,4-galactosyltransferase 1: B4GALT1 (118097645); beta-1,4-galactosyltransferase 2: B4GALT2 (118088949); beta-1,4-galactosyltransferase 3: B4GALT3 (118075850), 118085305, 118087362.
Step 9: (Gal)2 (GlcNAc)4 (LFuc)1 (Man)3 (Asn)1 <=> DS 3. 2 CMP-N-acetylneuraminate + G00017 <=> 2 CMP + DS 3 (R05990, EC 2.4.3.1). Catalysed by beta-galactoside alpha-2,6-sialyltransferase (sialyltransferase 1): 118082642, ST6GAL1 (118093379).

Adenine ribonucleotide degradation, AMP => Urate (module M00958, complete in this genome)
Step 1: AMP <=> IMP. AMP + H2O <=> IMP + Ammonia (R00181, EC 3.5.4.6). Catalysed by AMP deaminase: AMPD3 (118086997), AMPD2 (118088602), AMPD1 (118089184).
Step 2: IMP <=> Inosine. IMP + H2O <=> Inosine + Orthophosphate (R01126, EC 3.1.3.5). Catalysed by 5'-nucleotidase: NT5C (118079817), NT5C1B (118082467), LOC118086598 (118086598), NT5C1A (118087578), LOC118088225 (118088225), NT5M (118093177), NT5C2 (118093475); 5'-nucleotidase: NT5E (118082284).
Step 3: From the substrate of step 1: AMP <=> Adenosine. AMP + H2O <=> Adenosine + Orthophosphate (R00183, EC 3.1.3.5). Catalysed by 5'-nucleotidase: NT5C, NT5C1B, LOC118086598, NT5C1A, LOC118088225, NT5M, NT5C2; 5'-nucleotidase: NT5E.
Step 4: Adenosine <=> Inosine. Adenosine + H2O <=> Inosine + Ammonia (R01560, EC 3.5.4.4). Catalysed by adenosine deaminase: ADA (118088730); purine-nucleoside/S-methyl-5'-thioadenosine phosphorylase / adenosine deaminase: LACC1; adenosine deaminase CECR1: ADA2 (118091480).
Step 5: Inosine <=> Hypoxanthine. Inosine + Orthophosphate <=> Hypoxanthine + alpha-D-Ribose 1-phosphate (R01863, EC 2.4.2.1). Catalysed by purine-nucleoside phosphorylase: 118089541, PNP (118094810); purine-nucleoside/S-methyl-5'-thioadenosine phosphorylase / adenosine deaminase: LACC1.
Step 6: Hypoxanthine <=> Xanthine. Hypoxanthine + NAD+ + H2O <=> Xanthine + NADH + H+ (R01768, EC 1.17.1.4). Catalysed by xanthine dehydrogenase/oxidase: XDH (118083239). Alternatively: Hypoxanthine + Oxygen + H2O <=> Xanthine + Hydrogen peroxide (R01769, EC 1.17.3.2). Catalysed by xanthine dehydrogenase/oxidase: XDH.
Step 7: Xanthine <=> Urate. Xanthine + NAD+ + H2O <=> Urate + NADH + H+ (R02103, EC 1.17.1.4). Catalysed by xanthine dehydrogenase/oxidase: XDH. Alternatively: Xanthine + H2O + Oxygen <=> Urate + Hydrogen peroxide (R02107, EC 1.17.3.2). Catalysed by xanthine dehydrogenase/oxidase: XDH.

Deoxyribonucleotide biosynthesis, ADP/GDP/CDP/UDP => dATP/dGTP/dCTP/dUTP (module M00053, complete in this genome)
Step 1: ADP <=> dADP. dADP + Thioredoxin disulfide + H2O <=> Thioredoxin + ADP (R02017, EC 1.17.4.1). Catalysed by ribonucleoside-diphosphate reductase subunit M1: RRM1 (118085579); ribonucleoside-diphosphate reductase subunit M2: 118078621, RRM2 (118082392), RRM2B (118090210).
Step 2: dADP <=> dATP. ATP + dADP <=> ADP + dATP (R01137, EC 2.7.4.6). Catalysed by nucleoside-diphosphate kinase: 118079269, NME1 (118079773), 118079775, NME7 (118084689), NME6 (118091325), NME3 (118092589), NME4 (118092964); adenylate/nucleoside-diphosphate kinase: AK9 (118082195).
Step 3: New starting compound: GDP <=> dGDP. dGDP + Thioredoxin disulfide + H2O <=> GDP + Thioredoxin (R02019, EC 1.17.4.1). Catalysed by ribonucleoside-diphosphate reductase subunit M1: RRM1; ribonucleoside-diphosphate reductase subunit M2: 118078621, RRM2, RRM2B.
Step 4: dGDP <=> dGTP. ATP + dGDP <=> ADP + dGTP (R01857, EC 2.7.4.6). Catalysed by nucleoside-diphosphate kinase: 118079269, NME1, 118079775, NME7, NME6, NME3, NME4; adenylate/nucleoside-diphosphate kinase: AK9.
Step 5: New starting compound: CDP <=> dCDP. dCDP + Thioredoxin disulfide + H2O <=> Thioredoxin + CDP (R02024, EC 1.17.4.1). Catalysed by ribonucleoside-diphosphate reductase subunit M1: RRM1; ribonucleoside-diphosphate reductase subunit M2: 118078621, RRM2, RRM2B.
Step 6: dCDP <=> dCTP. ATP + dCDP <=> ADP + dCTP (R02326, EC 2.7.4.6). Catalysed by nucleoside-diphosphate kinase: 118079269, NME1, 118079775, NME7, NME6, NME3, NME4; adenylate/nucleoside-diphosphate kinase: AK9.
Step 7: New starting compound: UDP <=> dUDP. dUDP + Thioredoxin disulfide + H2O <=> Thioredoxin + UDP (R02018, EC 1.17.4.1). Catalysed by ribonucleoside-diphosphate reductase subunit M1: RRM1; ribonucleoside-diphosphate reductase subunit M2: 118078621, RRM2, RRM2B.
